One subsystem of Path2Models BMID000000141287, a genome-scale metabolic model of Chlamydophila pneumoniae CWL029: 1 reaction and 1 gene.
The model assigns no subsystems; reactions are grouped by the KEGG pathway of their KEGG reaction, so a group may be only a fragment of its pathway. Arrows are two-way because the pipeline did not curate directions.

reaction | equation | compartment | EC | gene rule | PMID
sedoheptulose-7-phosphate:D-glyceraldehyde-3-phosphate glycolaldehydetransferase | sedoheptulose 7-phosphate(2-) + 1-deoxy-1-imino-D-erythrose 4-phosphate <=> 3-amino-3-deoxy-D-fructose 6-phosphate + D-ribose 5-phosphate | intracellular | 2.2.1.-, 2.2.1.1 | CPn0893 | -

Subsystem: Biosynthesis of ansamycins